SRR9219825.asm1 (Gibbons-Lab/2021_microbiome_course_data): Glyoxylate Metabolism
Organism: an organism or community that the file does not name
4 reactions and 3 genes.
The model file names no subsystems; reactions are grouped by the subsystem or pathway that their identifiers have in BiGG, VMH, KEGG or MetaCyc, so a group may be only a fragment of its pathway.

- Dehydroglycine + H2O + H+ -> Glyoxylate + Ammonium in the cytosol. Dehydroglycine Hydratase, spontaneous (no gene).
- 2 Glyoxylate + H+ -> 2-Hydroxy-3-oxopropanoate + CO2 in the cytosol. Glyoxalate carboligase (EC 4.1.1.47), encoded by k141_59_46.
- Glyoxylate + H+ + NADPH -> Glycolate + NADP+ in the cytosol. Glycolate dehydrogenase (NADP) (EC 1.1.1.79), encoded by k141_66_158.
- ATP + (R)-Glycerate -> 3-Phospho-D-glycerate + ADP + H+ in the cytosol. Glycerate kinase (EC 2.7.1.31), encoded by k141_39_16.

Genes: k141_59_46, k141_39_16, k141_66_158